One subsystem of AGORA2 Campylobacter coli 1948, a genome-scale metabolic model of Campylobacter coli 1948, version 2.01: 13 reactions and 21 genes.

reaction | equation | compartment | EC | gene rule | PMID
2-Aminomuconate Reductase | 2-aminomuconate(2-) + H2O + H+ + NADPH → 2-oxoadipate(2-) + NADP+ + Ammonium | cytosol | 1.5.1.- | WP_002781192.1 | -
anthranilate synthase | chorismate + L-glutamine → anthranilate + L-glutamate + H+ + Pyruvate | cytosol | 4.1.3.27 | 887296.3.486_2_5.peg or 887296.3.487_1.peg | -
anthranilate phosphoribosyltransferase | anthranilate + 5-Phospho-alpha-D-ribose 1-diphosphate → Diphosphate + N-(5-Phospho-D-ribosyl)anthranilate | cytosol | 2.4.2.18 | 887296.3.486_2_5.peg | -
phosphoribosylanthranilate isomerase | N-(5-Phospho-D-ribosyl)anthranilate ⇌ 1-(2-Carboxyphenylamino)-1-deoxy-D-ribulose 5-phosphate | cytosol | 5.3.1.24 | 887296.3.485_6.peg | -
indole-3-glycerol-phosphate synthase | 1-(2-Carboxyphenylamino)-1-deoxy-D-ribulose 5-phosphate + H+ → C-(3-Indolyl)-glycerol 3-phosphate + CO2 + H2O | cytosol | 4.1.1.48 | 887296.3.6_9.peg | -
tryptophan synthase (indoleglycerol phosphate) | C-(3-Indolyl)-glycerol 3-phosphate + L-serine → Glyceraldehyde 3-phosphate + H2O + L-tryptophan | cytosol | 4.2.1.20 | 887296.3.483_10.peg or 887296.3.484_11.peg | -
(1S,2R)-1-C-(indol-3-yl)glycerol 3-phosphate | C-(3-Indolyl)-glycerol 3-phosphate ⇌ Glyceraldehyde 3-phosphate + Indole | cytosol | 4.2.1.20 | (CCO61_RS05980 and CCO61_RS05975) or CCO61_RS00215 | -
tryptophan synthase (indole) | Indole + L-serine → H2O + L-tryptophan | cytosol | 4.2.1.122, 4.2.1.20 | (CCO61_RS05975 and CCO61_RS05980) or CCO61_RS00215 | -
anthranilate synthase 2 | chorismate + Ammonium → anthranilate + H2O + H+ + Pyruvate | cytosol | 4.1.3.27 | (CCO61_RS05960 and CCO61_RS05965) or (prpB [WP_002778052.1] or CCO61_RS07805) | -
5-(2-Formylethyl)-4,6-dihydroxypicolinate: NADP+ Oxidoreductase | 5-(beta-Formylethyl)-4,6-dihydroxypicolinate + H2O + NADP+ ⇌ 5-(beta-Carboxyethyl)-4,6-dihydroxypicolinate + 2 H+ + NADPH | cytosol | - | CCO61_RS00750 or WP_002783302.1 | -
5-(2-Formylethyl)-4,6-dihydroxypicolinate: NAD+ Oxidoreductase | 5-(beta-Formylethyl)-4,6-dihydroxypicolinate + H2O + NAD+ ⇌ 5-(beta-Carboxyethyl)-4,6-dihydroxypicolinate + 2 H+ + NADH | cytosol | - | WP_002783302.1 or CCO61_RS00750 | -
Catalase | 2 3-hydroxyanthranilate + 4 O2 → Cinnavalininate + 2 Hydrogen peroxide + 4 H+ + 2 superoxide | cytosol | 1.11.1.6 | WP_002798038.1 or CCO61_RS04370 or FOC43_RS08420 [WP_002784178.1] or CCO61_RS04280 | -
Picolinic Acid Decarboxylase | cis,cis-2-amino-3-(3-oxoprop-1-enyl)but-2-enedioate + H+ → 2-aminomuconate 6-semialdehyde(1-) + CO2 | cytosol | 4.1.1.45 | WP_002820298.1 | -

Genes: WP_002781192.1, 887296.3.486_2_5.peg, 887296.3.487_1.peg, CCO61_RS05960, CCO61_RS05965, prpB, CCO61_RS07805, CCO61_RS00750, WP_002783302.1, WP_002798038.1, CCO61_RS04370, FOC43_RS08420, CCO61_RS04280, 887296.3.6_9.peg, WP_002820298.1, 887296.3.485_6.peg, 887296.3.483_10.peg, 887296.3.484_11.peg, CCO61_RS05975, CCO61_RS05980, CCO61_RS00215

Subsystem: Tryptophan metabolism